Path2Models BMID000000142444: Biosynthesis of siderophore group nonribosomal peptides
Organism: Alcanivorax dieselolei (strain DSM 16502 / CGMCC 1.3690 / B-5)
2 reactions and 2 genes.
The model assigns no subsystems; reactions are grouped by the KEGG pathway of their KEGG reaction, so a group may be only a fragment of its pathway. Arrows are two-way because the pipeline did not curate directions.

- chorismate(2-) ⇌ isochorismate(2-) in the intracellular. chorismate hydroxymutase (EC 5.4.4.2, 5.4.99.6), encoded by B5T_02500.
- pyruvate + salicylate ⇌ isochorismate(2-) in the intracellular. isochorismate pyruvate-lyase (salicylate-forming) (EC 4.2.99.21), encoded by B5T_02501.